One subsystem of 173.210 (emmamglass/PATHGENN), a genome-scale metabolic model of Leptospira interrogans: 3 reactions and 2 genes.
The model file names no subsystems; reactions are grouped by the subsystem or pathway that their identifiers have in BiGG, VMH, KEGG or MetaCyc, so a group may be only a fragment of its pathway.
Gene identifiers with a prefix, such as lil:LA_4114, appear to be sequence matches in KEGG and can belong to other species.

1. rxn07689, EC 2.3.1.16
   (+)-7-Isojasmonic acid CoA + Acetyl-CoA <=> 3-Oxo-OPC4-CoA + CoA  (cytosol)
   Genes: lil:LA_4114 or lil:LA_2689

2. rxn07681, EC 2.3.1.16
   OPC6-CoA + Acetyl-CoA <=> 3-Oxo-OPC8-CoA + CoA  (cytosol)
   Genes: lil:LA_4114 or lil:LA_2689

3. rxn07685, EC 2.3.1.16
   OPC4-CoA + Acetyl-CoA <=> 3-Oxo-OPC6-CoA + CoA  (cytosol)
   Genes: lil:LA_4114 or lil:LA_2689

Genes: lil:LA_4114, lil:LA_2689

Subsystem: alpha-Linolenic acid metabolism